One subsystem of LPL_RA9 (Devlin-Moyer/macaw), a genome-scale metabolic model of Lactiplantibacillus plantarum WCFS1: 3 reactions and 3 genes.

1. thymidylate synthase;dTMP synthase;5,10-methylenetetrahydrofolate:dUMP C-methyltransferase, EC 2.1.1.45
   dUMP + (-)CH2H4folate => DIHYDROFOLATE-GLU-N + dTMP  (system)
   Genes: lp_1870

2. thymidylate kinase;dTMP kinase, EC 2.7.4.12, 2.7.4.13, 2.7.4.9
   ATP + dTMP => ADP + dTDP  (system)
   Genes: lp_0703

3. dTDP kinase, EC 2.7.4.6
   ATP + dTDP => ADP + dTTP  (system)
   Genes: lp_0242

Genes: lp_0242, lp_0703, lp_1870

Subsystem: pyrimidine deoxyribonucleotides de novo biosynthesis II